One subsystem of Shigella dysenteriae M131649 SEED model (ModelSEED/ProjectNotebooks), a genome-scale metabolic model of Shigella dysenteriae M131649: 10 reactions and 9 genes.

reaction | equation | compartment | EC | gene rule | PMID
5,10-Methylenetetrahydrofolate:3-methyl-2-oxobutanoate | H2O + 3-Methyl-2-oxobutanoate + 5-10-Methylenetetrahydrofolate <-> Tetrahydrofolate + 2-Dehydropantoate | cytosol | 2.1.2.11 | peg.4145 | -
(R)-Pantoate:NADP+ 2-oxidoreductase | NADP + Pantoate <-> NADPH + H+ + 2-Dehydropantoate | cytosol | 1.1.1.169 | peg.2103 or peg.5489 | -
L-Aspartate 1-carboxy-lyase | L-Aspartate + H+ -> CO2 + beta-Alanine | cytosol | 4.1.1.11 | peg.4316 | -
(R)-Pantoate:beta-alanine ligase (AMP-forming) | ATP + beta-Alanine + Pantoate -> PPi + AMP + PAN | cytosol | 6.3.2.1 | peg.4144 | -
ATP:pantothenate 4'-phosphotransferase | ATP + PAN <-> ADP + 4-phosphopantothenate | cytosol | 2.7.1.33 | peg.897 | -
phosphopantothenate-cysteine ligase | CTP + L-Cysteine + 4-phosphopantothenate -> PPi + CMP + (R)-4'-Phosphopantothenoyl-L-cysteine | cytosol | 6.3.2.5 | peg.5599 | -
N-[(R)-4'-Phosphopantothenoyl]-L-cysteine carboxy-lyase | H+ + (R)-4'-Phosphopantothenoyl-L-cysteine -> CO2 + Phosphopantetheine | cytosol | 4.1.1.36 | peg.5599 | -
ATP:pantetheine-4'-phosphate adenylyltransferase | ATP + Phosphopantetheine <-> PPi + Dephospho-CoA | cytosol | 2.7.7.3 | peg.5595 | -
ATP:dephospho-CoA 3'-phosphotransferase | ATP + Dephospho-CoA -> ADP + CoA | cytosol | 2.7.1.24 | peg.150 | -
(R)-4'-Phosphopantothenate:L-cysteine ligase | ATP + L-Cysteine + 4-phosphopantothenate -> PPi + AMP + (R)-4'-Phosphopantothenoyl-L-cysteine | cytosol | 6.3.2.5 | peg.5599 | -

Genes: peg.4145, peg.150, peg.5599, peg.4144, peg.897, peg.5595, peg.2103, peg.5489, peg.4316

Subsystem: Coenzyme A Biosynthesis